One subsystem of Path2Models BMID000000142203, a genome-scale metabolic model of Bacillus thuringiensis HD-771: 7 reactions and 9 genes.
The model assigns no subsystems; reactions are grouped by the KEGG pathway of their KEGG reaction, so a group may be only a fragment of its pathway. Arrows are two-way because the pipeline did not curate directions.

1. L-Glutamine amidohydrolase, EC 1.4.1.13, 1.4.7.1, 3.5.1.2, 3.5.1.38, 4.3.3.6, 6.3.5.4, 6.3.5.5
   H2O + L-glutamine zwitterion ⇌ NH4(+) + L-glutamate  (intracellular)
   Genes: BTG_03640 or BTG_18670 or BTG_00885

2. L-glutamate:NAD+ oxidoreductase (deaminating), EC 1.4.1.2, 1.4.1.3, 1.4.1.4
   H2O + NAD(+) + L-glutamate ⇌ H(+) + NADH(2-) + NH4(+) + 2-oxoglutarate  (intracellular)
   Genes: BTG_13290 or BTG_13015 or BTG_18520

3. L-Glutamate:NADP+ oxidoreductase (deaminating), EC 1.4.1.13, 1.4.1.2, 1.4.1.3, 1.4.1.4
   H2O + NADP(+) + L-glutamate ⇌ H(+) + NH4(+) + 2-oxoglutarate + NADPH  (intracellular)
   Genes: BTG_13015 or BTG_13290 or BTG_18520

4. D-Glutamine amidohydrolase, EC 3.5.1.2, 3.5.1.35, 3.5.1.38
   NH4(+) + D-glutamate ⇌ D-glutamine + H2O  (intracellular)
   Genes: BTG_03640 or BTG_18670

5. glutamate racemase, EC 5.1.1.3
   L-glutamate ⇌ D-glutamate  (intracellular)
   Genes: BTG_26400

6. UDP-N-acetylmuramoyl-L-alanine:D-glutamate ligase(ADP-forming), EC 6.3.2.9
   H(+) + ADP + phosphate + UDP-N-acetylmuramoyl-L-alanyl-D-glutamate(4-) ⇌ UDP-N-acetylmuramoyl-L-alaninate(3-) + ATP + D-glutamate  (intracellular)
   Genes: BTG_30205

7. UDP-N-acetylmuramate:L-alanine ligase (ADP-forming), EC 6.3.2.8
   H(+) + UDP-N-acetylmuramoyl-L-alaninate(3-) + ADP + phosphate ⇌ ATP + L-alanine zwitterion + UDP-N-acetyl-alpha-D-muramate  (intracellular)
   Genes: BTG_25415

Subsystem: D-Glutamine and D-glutamate metabolism